metacyc:octanoyl-[acyl-carrier protein] biosynthesis (mitochondria, yeast) in Pseudomonas putida KT2440
Subsystem of Pseudomonas putida KT2440 merged with RP_model_1_4 (brsynth/rptools), a genome-scale metabolic model of Pseudomonas putida KT2440. It holds 3 reactions and 6 genes.

reaction | equation | compartment | EC | gene rule | PMID
RC1D5E0D2 | H(+) + acetyl-[acyl-carrier protein] + carboxyacetyl-[acyl-carrier protein] → acetoacetyl-[acyl-carrier protein] + CO2 + holo-[acyl-carrier protein] | cytoplasm | 2.3.1.-, 2.3.1.179, 2.3.1.180, 2.3.1.41, 2.3.1.85, 2.3.1.86 | Q88FC3_PSEPK | -
REE674EE6 | CoA + carboxyacetyl-[acyl-carrier protein] ⇌ malonyl-CoA + holo-[acyl-carrier protein] | cytoplasm | 2.3.1.-, 2.3.1.0, 2.3.1.39, 2.3.1.85, 2.3.1.86 | Q88LL7_PSEPK | -
R1BD00C68 | H(+) + malonyl-CoA + ADP + phosphate ⇌ acetyl-CoA + ATP + hydrogencarbonate | cytoplasm | 6.4.1.2 | ACCA_PSEPK and ACCD_PSEPK and Q88QD5_PSEPK and Q88QD6_PSEPK | -

Genes: ACCA_PSEPK, ACCD_PSEPK, Q88QD5_PSEPK, Q88QD6_PSEPK, Q88FC3_PSEPK, Q88LL7_PSEPK